AGORA2 Erysipelotrichaceae nov ERR2221230: Fatty acid oxidation
Organism: Erysipelotrichaceae nov ERR2221230
8 reactions and 5 genes.

- Acetyl-CoA + Butanoyl-CoA <=> 3-Oxohexanoyl-CoA + CoA in the cytosol. acetyl-CoA C-acyltransferase (butanoyl-CoA) (r) (EC 2.3.1.16), encoded by (ERR2221230.contigs.RAST.CDS.4129 or ERR2221230.contigs.RAST.CDS.4130) or (ERR2221230.contigs.RAST.CDS.4130 or ERR2221230.contigs.RAST.CDS.4129). MetaNetX MNXR343.
- Acetyl-CoA + Hexanoyl-CoA (n-C6:0CoA) <=> 3-Oxooctanoyl-CoA + CoA in the cytosol. acetyl-CoA C-acyltransferase (hexanoyl-CoA) (r) (EC 2.3.1.16), encoded by ERR2221230.contigs.RAST.CDS.4129 or ERR2221230.contigs.RAST.CDS.4130. MetaNetX MNXR344.
- Acetyl-CoA + Octanoyl-CoA (n-C8:0CoA) <=> 3-Oxodecanoyl-CoA + CoA in the cytosol. acetyl-CoA C-acyltransferase (octanoyl-CoA) (r) (EC 2.3.1.16), encoded by ERR2221230.contigs.RAST.CDS.4130 or ERR2221230.contigs.RAST.CDS.4129. MetaNetX MNXR345.
- Acetyl-CoA + Decanoyl-CoA (n-C10:0CoA) <=> 3-Oxododecanoyl-CoA + CoA in the cytosol. acetyl-CoA C-acyltransferase (decanoyl-CoA) (r) (EC 2.3.1.16), encoded by ERR2221230.contigs.RAST.CDS.4129 or ERR2221230.contigs.RAST.CDS.4130. MetaNetX MNXR346.
- Acetyl-CoA + Dodecanoyl-CoA (n-C12:0CoA) <=> 3-Oxotetradecanoyl-CoA + CoA in the cytosol. acetyl-CoA C-acyltransferase (dodecanoyl-CoA) (r) (EC 2.3.1.16), encoded by ERR2221230.contigs.RAST.CDS.4129 or ERR2221230.contigs.RAST.CDS.4130. MetaNetX MNXR347.
- Acetyl-CoA + Tetradecanoyl-CoA (n-C14:0CoA) <=> 3-oxopalmitoyl-CoA(4-) + CoA in the cytosol. acetyl-CoA C-acyltransferase (tetradecanoyl-CoA) (r) (EC 2.3.1.16), encoded by ERR2221230.contigs.RAST.CDS.4130 or ERR2221230.contigs.RAST.CDS.4129. MetaNetX MNXR348.
- acyl carrier protein + Acetyl-CoA <=> Acetyl-ACP + CoA in the cytosol. Acetyl Coenzyme A Acp Transacylase (EC 2.3.1.38), encoded by ERR2221230.contigs.RAST.CDS.686 and ERR2221230.contigs.RAST.CDS.691. MetaNetX MNXR35617.
- acyl carrier protein + Malonyl-CoA <=> CoA + Malonyl-[acyl-carrier protein] in the cytosol. Malonyl Coenzyme A-Acp Transacylase (EC 2.3.1.85), encoded by ERR2221230.contigs.RAST.CDS.688. MetaNetX MNXR35619.